AGORA2 Streptococcus mitis 11 5: Histidine metabolism
Organism: Streptococcus mitis 11 5
3 reactions and 4 genes.

- N-Formimidoyl-L-glutamate + Water + proton → Formamide + L-glutamate in the cytosol. formimidoylglutamase (EC 3.5.3.8), encoded by D064_RS18565. MetaNetX MNXR33152.
- proton + L-histidine → Carbon dioxide + Histamine in the cytosol. Histidine Decarboxylase (EC 4.1.1.22, 4.1.1.28), encoded by D064_RS12250 or WP_004254632.1. Rhea 20843; KEGG R01167; MetaNetX MNXR100581.
- Water + N-Formyl-L-aspartate ⇌ L-aspartate + Formate in the cytosol. N-Formyl-L-aspartate amidohydrolase, encoded by D064_RS14525.